One subsystem of modelKMX_hLF (edkerk/pcSecYeastSpecies), a genome-scale metabolic model of an organism or community that the file does not name: 21476 reactions and 269 genes (part 31 of 103).
The model file names no subsystems; reactions are grouped by the subsystem or pathway that their identifiers have in BiGG, VMH, KEGG or MetaCyc, so a group may be only a fragment of its pathway.

reaction | equation | compartment | EC | gene rule | PMID
KLMA 70262 M9 cycle accumulation sec acc kar2p complex | 80 H2O[endoplasmic reticulum] + 80 ATP [endoplasmic reticulum] + KLMA_70262_M9_misf2 [endoplasmic reticulum] => 80 H+[endoplasmic reticulum] + 80 phosphate [endoplasmic reticulum] + 80 ADP [endoplasmic reticulum] + KLMA_70262_M9_misfolding_acc [endoplasmic reticulum] | several | - | - | -
KLMA_70289_ERNG_FLI_NG_Cwh41p_complex ER Glycan trimming I | 3 H2O[endoplasmic reticulum] + KLMA_70289_G3M9 [endoplasmic reticulum] => 3 D-glucose[endoplasmic reticulum] + KLMA_70289_G2M9 [endoplasmic reticulum] | several | - | - | -
KLMA_70289_ERNG_FLII_NG_Rot2p_complex ER Glycan trimming II | 3 H2O[endoplasmic reticulum] + KLMA_70289_G2M9 [endoplasmic reticulum] => 3 D-glucose[endoplasmic reticulum] + KLMA_70289_G1M9 [endoplasmic reticulum] | several | - | - | -
KLMA_70289_ERNG_FLIII_NG_Rot2p_complex ER Glycan trimming III | 3 H2O[endoplasmic reticulum] + KLMA_70289_G1M9 [endoplasmic reticulum] => 3 D-glucose[endoplasmic reticulum] + KLMA_70289_M9 [endoplasmic reticulum] | several | - | - | -
KLMA_70289_ERNG_FLIV_NG_Mns1p_complex ER demanosylation I | 3 H2O[endoplasmic reticulum] + KLMA_70289_M9 [endoplasmic reticulum] => 3 D-mannose [endoplasmic reticulum] + KLMA_70289_M8 [endoplasmic reticulum] | several | - | - | -
KLMA_70289_M8_COPII_TransM_ERGL1B_sec_Sec12p_Sar1p_Sec23p_Sec24p_Bet1p_Bos1p_complex Pre budding complex forming for soluble proteins | H2O[endoplasmic reticulum] + GTP [endoplasmic reticulum] + KLMA_70289_M8 [endoplasmic reticulum] => H+[endoplasmic reticulum] + GDP [endoplasmic reticulum] + phosphate [endoplasmic reticulum] + KLMA_70289_M8_COP_coated [endoplasmic reticulum] | several | - | - | -
KLMA_70289_M8_COPII_common_ERGLA_Sec12p_Sar1p_Sec23p_Sec24p_Erv29p COPII formation | KLMA_70289_M8_COP_coated [endoplasmic reticulum] => KLMA 70289 M8 COP coated [cytoplasm] | several | - | - | -
KLMA_70289_M8_COPII_common_ERGLA_Ypt1p_Uso1p_bug1p_Bet3p_Bet5p_Trs20p_Trs23p_Trs31p_Trs33p COPII fusion | H2O [cytoplasm] + GTP [cytoplasm] + KLMA 70289 M8 COP coated [cytoplasm] => H+ [cytoplasm] + phosphate [cytoplasm] + GDP [cytoplasm] + KLMA 70289 M8[Golgi] [Golgi] | several | - | - | -
KLMA 70289 M9 ERAD misfold sec Kar2p complex | 11 H2O[endoplasmic reticulum] + 11 ATP [endoplasmic reticulum] + KLMA_70289_M9 [endoplasmic reticulum] => 11 H+[endoplasmic reticulum] + 11 phosphate [endoplasmic reticulum] + 11 ADP [endoplasmic reticulum] + KLMA_70289_M9_misf [endoplasmic reticulum] | several | - | - | -
KLMA_70289_M9_ER demanosylation_s_ERAD3A_sec_Mns1p_complex | 3 H2O[endoplasmic reticulum] + KLMA_70289_M9_misf_G1 [endoplasmic reticulum] => 3 D-mannose [endoplasmic reticulum] + KLMA_70289_M9_misf_G2 [endoplasmic reticulum] | several | - | - | -
KLMA_70289_M9_ERNG_FL_NG_Htm1p_Pdi1P complex ER demanosylation | 3 H2O[endoplasmic reticulum] + KLMA_70289_M9_misf_G2 [endoplasmic reticulum] => 3 D-mannose [endoplasmic reticulum] + KLMA_70289_M9_misf_G3 [endoplasmic reticulum] | several | - | - | -
KLMA_50637_GPI_the luminal part of the protein is attached to a GPI anchor via a phosphoethanolaminethe luminal part of the protein is attached to a GPI anchor via a phosphoethanolamine_GPIR_complex | 6-O-2-O-((2-aminoethyl)phosphoryl)-alpha-D-mannosyl-(1-2)-{alpha-D-mannosyl-2-O-((2-aminoethyl)phosphoryl)-(1-2)-alpha-D-mannosyl-(1-6)-2-O-((2-aminoethyl)phosphoryl)-alpha-D-mannosyl-(1-4)-alpha-D-glucosaminyl}-O-acyl-1-phosphatidyl-1D-myo-inositol [endoplasmic reticulum] + KLMA_50637 [endoplasmic reticulum] => H2O[endoplasmic reticulum] + KLMA_50637_GPI_G1 [endoplasmic reticulum] | several | - | - | -
KLMA_50637_GPI_removes the acyl chain from the inositol_Bst1p | KLMA_50637_GPI_G1 [endoplasmic reticulum] => palmitate [endoplasmic reticulum membrane] + KLMA_50637_GPI_G2 [endoplasmic reticulum] | several | - | - | -
KLMA 70289 M9 cycle accumulation sec acc kar2p complex | 110 H2O[endoplasmic reticulum] + 110 ATP [endoplasmic reticulum] + KLMA_70289_M9_misf2 [endoplasmic reticulum] => 110 H+[endoplasmic reticulum] + 110 phosphate [endoplasmic reticulum] + 110 ADP [endoplasmic reticulum] + KLMA_70289_M9_misfolding_acc [endoplasmic reticulum] | several | - | - | -
KLMA_70295_ERNG_FLI_NG_Cwh41p_complex ER Glycan trimming I | H2O[endoplasmic reticulum] + KLMA_70295_G3M9 [endoplasmic reticulum] => D-glucose[endoplasmic reticulum] + KLMA_70295_G2M9 [endoplasmic reticulum] | several | - | - | -
KLMA_70295_ERNG_FLII_NG_Rot2p_complex ER Glycan trimming II | H2O[endoplasmic reticulum] + KLMA_70295_G2M9 [endoplasmic reticulum] => D-glucose[endoplasmic reticulum] + KLMA_70295_G1M9 [endoplasmic reticulum] | several | - | - | -
KLMA_70295_ERNG_FLIII_NG_Rot2p_complex ER Glycan trimming III | H2O[endoplasmic reticulum] + KLMA_70295_G1M9 [endoplasmic reticulum] => D-glucose[endoplasmic reticulum] + KLMA_70295_M9 [endoplasmic reticulum] | several | - | - | -
KLMA_70295_ERNG_FLIV_NG_Mns1p_complex ER demanosylation I | H2O[endoplasmic reticulum] + KLMA_70295_M9 [endoplasmic reticulum] => D-mannose [endoplasmic reticulum] + KLMA_70295_M8 [endoplasmic reticulum] | several | - | - | -
KLMA_70295_M8_COPII_TransM_ERGL1B_sec_Sec12p_Sar1p_Sec23p_Sec24p_Bet1p_Bos1p_complex Pre budding complex forming for soluble proteins | H2O[endoplasmic reticulum] + GTP [endoplasmic reticulum] + KLMA_70295_M8 [endoplasmic reticulum] => H+[endoplasmic reticulum] + GDP [endoplasmic reticulum] + phosphate [endoplasmic reticulum] + KLMA_70295_M8_COP_coated [endoplasmic reticulum] | several | - | - | -
KLMA_70295_M8_COPII_common_ERGLA_Sec12p_Sar1p_Sec23p_Sec24p_Erv29p COPII formation | KLMA_70295_M8_COP_coated [endoplasmic reticulum] => KLMA 70295 M8 COP coated [cytoplasm] | several | - | - | -
KLMA_70295_M8_COPII_common_ERGLA_Ypt1p_Uso1p_bug1p_Bet3p_Bet5p_Trs20p_Trs23p_Trs31p_Trs33p COPII fusion | H2O [cytoplasm] + GTP [cytoplasm] + KLMA 70295 M8 COP coated [cytoplasm] => H+ [cytoplasm] + phosphate [cytoplasm] + GDP [cytoplasm] + KLMA 70295 M8[Golgi] [Golgi] | several | - | - | -
KLMA 70295 M9 ERAD misfold sec Kar2p complex | H2O[endoplasmic reticulum] + ATP [endoplasmic reticulum] + KLMA_70295_M9 [endoplasmic reticulum] => H+[endoplasmic reticulum] + phosphate [endoplasmic reticulum] + ADP [endoplasmic reticulum] + KLMA_70295_M9_misf [endoplasmic reticulum] | several | - | - | -
KLMA_70295_M9_ER demanosylation_s_ERAD3A_sec_Mns1p_complex | H2O[endoplasmic reticulum] + KLMA_70295_M9_misf_G1 [endoplasmic reticulum] => D-mannose [endoplasmic reticulum] + KLMA_70295_M9_misf_G2 [endoplasmic reticulum] | several | - | - | -
KLMA_70295_M9_ERNG_FL_NG_Htm1p_Pdi1P complex ER demanosylation | H2O[endoplasmic reticulum] + KLMA_70295_M9_misf_G2 [endoplasmic reticulum] => D-mannose [endoplasmic reticulum] + KLMA_70295_M9_misf_G3 [endoplasmic reticulum] | several | - | - | -
KLMA 70295 M9 cycle accumulation sec acc kar2p complex | 10 H2O[endoplasmic reticulum] + 10 ATP [endoplasmic reticulum] + KLMA_70295_M9_misf2 [endoplasmic reticulum] => 10 H+[endoplasmic reticulum] + 10 phosphate [endoplasmic reticulum] + 10 ADP [endoplasmic reticulum] + KLMA_70295_M9_misfolding_acc [endoplasmic reticulum] | several | - | - | -
KLMA 70301 ERAD misfold sec Kar2p complex | 9 H2O[endoplasmic reticulum] + 9 ATP [endoplasmic reticulum] + KLMA_70301 [endoplasmic reticulum] => 9 H+[endoplasmic reticulum] + 9 phosphate [endoplasmic reticulum] + 9 ADP [endoplasmic reticulum] + KLMA_70301_misf [endoplasmic reticulum] | several | - | - | -
KLMA 70301 cycle accumulation sec acc kar2p complex | 90 H2O[endoplasmic reticulum] + 90 ATP [endoplasmic reticulum] + KLMA_70301_misf2 [endoplasmic reticulum] => 90 H+[endoplasmic reticulum] + 90 phosphate [endoplasmic reticulum] + 90 ADP [endoplasmic reticulum] + KLMA_70301_misfolding_acc [endoplasmic reticulum] | several | - | - | -
KLMA_70301_COPII_TransM_ERGL1B_sec_Sec12p_Sar1p_Sec23p_Sec24p_Bet1p_Bos1p_complex Pre budding complex forming for soluble proteins | H2O[endoplasmic reticulum] + GTP [endoplasmic reticulum] + KLMA_70301 [endoplasmic reticulum] => H+[endoplasmic reticulum] + GDP [endoplasmic reticulum] + phosphate [endoplasmic reticulum] + KLMA_70301_COP_coated [endoplasmic reticulum] | several | - | - | -
KLMA_70301_COPII_common_ERGLA_Sec12p_Sar1p_Sec23p_Sec24p_Erv29p COPII formation | KLMA_70301_COP_coated [endoplasmic reticulum] => KLMA 70301 COP coated [cytoplasm] | several | - | - | -
KLMA_70301_COPII_common_ERGLA_Ypt1p_Uso1p_bug1p_Bet3p_Bet5p_Trs20p_Trs23p_Trs31p_Trs33p COPII fusion | H2O [cytoplasm] + GTP [cytoplasm] + KLMA 70301 COP coated [cytoplasm] => H+ [cytoplasm] + phosphate [cytoplasm] + GDP [cytoplasm] + KLMA_70301[Golgi] [Golgi] | several | - | - | -
KLMA_70313_OG_M1_ERNG_FLI_NG_Cwh41p_complex ER Glycan trimming I | 3 H2O[endoplasmic reticulum] + KLMA_70313_OG_M1_G3M9 [endoplasmic reticulum] => 3 D-glucose[endoplasmic reticulum] + KLMA_70313_OG_M1_G2M9 [endoplasmic reticulum] | several | - | - | -
KLMA_70313_OG_M1_ERNG_FLII_NG_Rot2p_complex ER Glycan trimming II | 3 H2O[endoplasmic reticulum] + KLMA_70313_OG_M1_G2M9 [endoplasmic reticulum] => 3 D-glucose[endoplasmic reticulum] + KLMA_70313_OG_M1_G1M9 [endoplasmic reticulum] | several | - | - | -
KLMA_70313_OG_M1_ERNG_FLIII_NG_Rot2p_complex ER Glycan trimming III | 3 H2O[endoplasmic reticulum] + KLMA_70313_OG_M1_G1M9 [endoplasmic reticulum] => 3 D-glucose[endoplasmic reticulum] + KLMA_70313_OG_M1_M9 [endoplasmic reticulum] | several | - | - | -
KLMA_70313_OG_M1_ERNG_FLIV_NG_Mns1p_complex ER demanosylation I | 3 H2O[endoplasmic reticulum] + KLMA_70313_OG_M1_M9 [endoplasmic reticulum] => 3 D-mannose [endoplasmic reticulum] + KLMA_70313_OG_M1_M8 [endoplasmic reticulum] | several | - | - | -
KLMA_70313_OG_M1_M8_s_COPII_normal_ERGL1A_sec_Sec12p_Sar1p_Sec23p_Sec24p_Erv29p_Bet1p_Bos1p_complex Pre budding complex forming for soluble proteins | H2O[endoplasmic reticulum] + GTP [endoplasmic reticulum] + KLMA_70313_OG_M1_M8 [endoplasmic reticulum] => H+[endoplasmic reticulum] + GDP [endoplasmic reticulum] + phosphate [endoplasmic reticulum] + KLMA_70313_OG_M1_M8_COP_coated [endoplasmic reticulum] | several | - | - | -
KLMA_70313_OG_M1_M8_COPII_common_ERGLA_Sec12p_Sar1p_Sec23p_Sec24p_Erv29p COPII formation | KLMA_70313_OG_M1_M8_COP_coated [endoplasmic reticulum] => KLMA 70313 OG M1 M8 COP coated [cytoplasm] | several | - | - | -
KLMA_70313_OG_M1_M8_COPII_common_ERGLA_Ypt1p_Uso1p_bug1p_Bet3p_Bet5p_Trs20p_Trs23p_Trs31p_Trs33p COPII fusion | H2O [cytoplasm] + GTP [cytoplasm] + KLMA 70313 OG M1 M8 COP coated [cytoplasm] => H+ [cytoplasm] + phosphate [cytoplasm] + GDP [cytoplasm] + KLMA 70313 OG M1 M8[Golgi] [Golgi] | several | - | - | -
KLMA 70313 OG M1 M9 ERAD misfold sec Kar2p complex | 13 H2O[endoplasmic reticulum] + 13 ATP [endoplasmic reticulum] + KLMA_70313_OG_M1_M9 [endoplasmic reticulum] => 13 H+[endoplasmic reticulum] + 13 phosphate [endoplasmic reticulum] + 13 ADP [endoplasmic reticulum] + KLMA_70313_OG_M1_M9_misf [endoplasmic reticulum] | several | - | - | -
KLMA_70313_OG_M1_M9_ER demanosylation_s_ERAD3A_sec_Mns1p_complex | 3 H2O[endoplasmic reticulum] + KLMA_70313_OG_M1_M9_misf_G1 [endoplasmic reticulum] => 3 D-mannose [endoplasmic reticulum] + KLMA_70313_OG_M1_M9_misf_G2 [endoplasmic reticulum] | several | - | - | -
KLMA_70313_OG_M1_M9_ERNG_FL_NG_Htm1p_Pdi1P complex ER demanosylation | 3 H2O[endoplasmic reticulum] + KLMA_70313_OG_M1_M9_misf_G2 [endoplasmic reticulum] => 3 D-mannose [endoplasmic reticulum] + KLMA_70313_OG_M1_M9_misf_G3 [endoplasmic reticulum] | several | - | - | -
KLMA 70313 OG M1 M9 cycle accumulation sec acc kar2p complex | 130 H2O[endoplasmic reticulum] + 130 ATP [endoplasmic reticulum] + KLMA_70313_OG_M1_M9_misf2 [endoplasmic reticulum] => 130 H+[endoplasmic reticulum] + 130 phosphate [endoplasmic reticulum] + 130 ADP [endoplasmic reticulum] + KLMA_70313_OG_M1_M9_misfolding_acc [endoplasmic reticulum] | several | - | - | -
KLMA 70354 ERAD misfold sec Kar2p complex | 8 H2O[endoplasmic reticulum] + 8 ATP [endoplasmic reticulum] + KLMA_70354 [endoplasmic reticulum] => 8 H+[endoplasmic reticulum] + 8 phosphate [endoplasmic reticulum] + 8 ADP [endoplasmic reticulum] + KLMA_70354_misf [endoplasmic reticulum] | several | - | - | -
KLMA 70354 cycle accumulation sec acc kar2p complex | 80 H2O[endoplasmic reticulum] + 80 ATP [endoplasmic reticulum] + KLMA_70354_misf2 [endoplasmic reticulum] => 80 H+[endoplasmic reticulum] + 80 phosphate [endoplasmic reticulum] + 80 ADP [endoplasmic reticulum] + KLMA_70354_misfolding_acc [endoplasmic reticulum] | several | - | - | -
KLMA_70354_COPII_TransM_ERGL1B_sec_Sec12p_Sar1p_Sec23p_Sec24p_Bet1p_Bos1p_complex Pre budding complex forming for soluble proteins | H2O[endoplasmic reticulum] + GTP [endoplasmic reticulum] + KLMA_70354 [endoplasmic reticulum] => H+[endoplasmic reticulum] + GDP [endoplasmic reticulum] + phosphate [endoplasmic reticulum] + KLMA_70354_COP_coated [endoplasmic reticulum] | several | - | - | -
KLMA_70354_COPII_common_ERGLA_Sec12p_Sar1p_Sec23p_Sec24p_Erv29p COPII formation | KLMA_70354_COP_coated [endoplasmic reticulum] => KLMA 70354 COP coated [cytoplasm] | several | - | - | -
KLMA_70354_COPII_common_ERGLA_Ypt1p_Uso1p_bug1p_Bet3p_Bet5p_Trs20p_Trs23p_Trs31p_Trs33p COPII fusion | H2O [cytoplasm] + GTP [cytoplasm] + KLMA 70354 COP coated [cytoplasm] => H+ [cytoplasm] + phosphate [cytoplasm] + GDP [cytoplasm] + KLMA_70354[Golgi] [Golgi] | several | - | - | -
KLMA_70377_ERNG_FLI_NG_Cwh41p_complex ER Glycan trimming I | 3 H2O[endoplasmic reticulum] + KLMA_70377_G3M9 [endoplasmic reticulum] => 3 D-glucose[endoplasmic reticulum] + KLMA_70377_G2M9 [endoplasmic reticulum] | several | - | - | -
KLMA_70377_ERNG_FLII_NG_Rot2p_complex ER Glycan trimming II | 3 H2O[endoplasmic reticulum] + KLMA_70377_G2M9 [endoplasmic reticulum] => 3 D-glucose[endoplasmic reticulum] + KLMA_70377_G1M9 [endoplasmic reticulum] | several | - | - | -
KLMA_70377_ERNG_FLIII_NG_Rot2p_complex ER Glycan trimming III | 3 H2O[endoplasmic reticulum] + KLMA_70377_G1M9 [endoplasmic reticulum] => 3 D-glucose[endoplasmic reticulum] + KLMA_70377_M9 [endoplasmic reticulum] | several | - | - | -
KLMA_70377_ERNG_FLIV_NG_Mns1p_complex ER demanosylation I | 3 H2O[endoplasmic reticulum] + KLMA_70377_M9 [endoplasmic reticulum] => 3 D-mannose [endoplasmic reticulum] + KLMA_70377_M8 [endoplasmic reticulum] | several | - | - | -
KLMA_70377_M8_COPII_TransM_ERGL1B_sec_Sec12p_Sar1p_Sec23p_Sec24p_Bet1p_Bos1p_complex Pre budding complex forming for soluble proteins | H2O[endoplasmic reticulum] + GTP [endoplasmic reticulum] + KLMA_70377_M8 [endoplasmic reticulum] => H+[endoplasmic reticulum] + GDP [endoplasmic reticulum] + phosphate [endoplasmic reticulum] + KLMA_70377_M8_COP_coated [endoplasmic reticulum] | several | - | - | -
KLMA_70377_M8_COPII_common_ERGLA_Sec12p_Sar1p_Sec23p_Sec24p_Erv29p COPII formation | KLMA_70377_M8_COP_coated [endoplasmic reticulum] => KLMA 70377 M8 COP coated [cytoplasm] | several | - | - | -
KLMA_70377_M8_COPII_common_ERGLA_Ypt1p_Uso1p_bug1p_Bet3p_Bet5p_Trs20p_Trs23p_Trs31p_Trs33p COPII fusion | H2O [cytoplasm] + GTP [cytoplasm] + KLMA 70377 M8 COP coated [cytoplasm] => H+ [cytoplasm] + phosphate [cytoplasm] + GDP [cytoplasm] + KLMA 70377 M8[Golgi] [Golgi] | several | - | - | -
KLMA 70377 M9 ERAD misfold sec Kar2p complex | 14 H2O[endoplasmic reticulum] + 14 ATP [endoplasmic reticulum] + KLMA_70377_M9 [endoplasmic reticulum] => 14 H+[endoplasmic reticulum] + 14 phosphate [endoplasmic reticulum] + 14 ADP [endoplasmic reticulum] + KLMA_70377_M9_misf [endoplasmic reticulum] | several | - | - | -
KLMA_70377_M9_ER demanosylation_s_ERAD3A_sec_Mns1p_complex | 3 H2O[endoplasmic reticulum] + KLMA_70377_M9_misf_G1 [endoplasmic reticulum] => 3 D-mannose [endoplasmic reticulum] + KLMA_70377_M9_misf_G2 [endoplasmic reticulum] | several | - | - | -
KLMA_70377_M9_ERNG_FL_NG_Htm1p_Pdi1P complex ER demanosylation | 3 H2O[endoplasmic reticulum] + KLMA_70377_M9_misf_G2 [endoplasmic reticulum] => 3 D-mannose [endoplasmic reticulum] + KLMA_70377_M9_misf_G3 [endoplasmic reticulum] | several | - | - | -
KLMA 70377 M9 cycle accumulation sec acc kar2p complex | 140 H2O[endoplasmic reticulum] + 140 ATP [endoplasmic reticulum] + KLMA_70377_M9_misf2 [endoplasmic reticulum] => 140 H+[endoplasmic reticulum] + 140 phosphate [endoplasmic reticulum] + 140 ADP [endoplasmic reticulum] + KLMA_70377_M9_misfolding_acc [endoplasmic reticulum] | several | - | - | -
KLMA 70381 ERAD misfold sec Kar2p complex | 16 H2O[endoplasmic reticulum] + 16 ATP [endoplasmic reticulum] + KLMA_70381 [endoplasmic reticulum] => 16 H+[endoplasmic reticulum] + 16 phosphate [endoplasmic reticulum] + 16 ADP [endoplasmic reticulum] + KLMA_70381_misf [endoplasmic reticulum] | several | - | - | -
KLMA 70381 cycle accumulation sec acc kar2p complex | 160 H2O[endoplasmic reticulum] + 160 ATP [endoplasmic reticulum] + KLMA_70381_misf2 [endoplasmic reticulum] => 160 H+[endoplasmic reticulum] + 160 phosphate [endoplasmic reticulum] + 160 ADP [endoplasmic reticulum] + KLMA_70381_misfolding_acc [endoplasmic reticulum] | several | - | - | -
KLMA_70381_COPII_TransM_ERGL1B_sec_Sec12p_Sar1p_Sec23p_Sec24p_Bet1p_Bos1p_complex Pre budding complex forming for soluble proteins | H2O[endoplasmic reticulum] + GTP [endoplasmic reticulum] + KLMA_70381 [endoplasmic reticulum] => H+[endoplasmic reticulum] + GDP [endoplasmic reticulum] + phosphate [endoplasmic reticulum] + KLMA_70381_COP_coated [endoplasmic reticulum] | several | - | - | -
KLMA_70381_COPII_common_ERGLA_Sec12p_Sar1p_Sec23p_Sec24p_Erv29p COPII formation | KLMA_70381_COP_coated [endoplasmic reticulum] => KLMA 70381 COP coated [cytoplasm] | several | - | - | -
KLMA_70381_COPII_common_ERGLA_Ypt1p_Uso1p_bug1p_Bet3p_Bet5p_Trs20p_Trs23p_Trs31p_Trs33p COPII fusion | H2O [cytoplasm] + GTP [cytoplasm] + KLMA 70381 COP coated [cytoplasm] => H+ [cytoplasm] + phosphate [cytoplasm] + GDP [cytoplasm] + KLMA_70381[Golgi] [Golgi] | several | - | - | -
KLMA 70382 ERAD misfold sec Kar2p complex | 16 H2O[endoplasmic reticulum] + 16 ATP [endoplasmic reticulum] + KLMA_70382 [endoplasmic reticulum] => 16 H+[endoplasmic reticulum] + 16 phosphate [endoplasmic reticulum] + 16 ADP [endoplasmic reticulum] + KLMA_70382_misf [endoplasmic reticulum] | several | - | - | -
KLMA 70382 cycle accumulation sec acc kar2p complex | 160 H2O[endoplasmic reticulum] + 160 ATP [endoplasmic reticulum] + KLMA_70382_misf2 [endoplasmic reticulum] => 160 H+[endoplasmic reticulum] + 160 phosphate [endoplasmic reticulum] + 160 ADP [endoplasmic reticulum] + KLMA_70382_misfolding_acc [endoplasmic reticulum] | several | - | - | -
KLMA_70382_COPII_TransM_ERGL1B_sec_Sec12p_Sar1p_Sec23p_Sec24p_Bet1p_Bos1p_complex Pre budding complex forming for soluble proteins | H2O[endoplasmic reticulum] + GTP [endoplasmic reticulum] + KLMA_70382 [endoplasmic reticulum] => H+[endoplasmic reticulum] + GDP [endoplasmic reticulum] + phosphate [endoplasmic reticulum] + KLMA_70382_COP_coated [endoplasmic reticulum] | several | - | - | -
KLMA_70382_COPII_common_ERGLA_Sec12p_Sar1p_Sec23p_Sec24p_Erv29p COPII formation | KLMA_70382_COP_coated [endoplasmic reticulum] => KLMA 70382 COP coated [cytoplasm] | several | - | - | -
KLMA_70382_COPII_common_ERGLA_Ypt1p_Uso1p_bug1p_Bet3p_Bet5p_Trs20p_Trs23p_Trs31p_Trs33p COPII fusion | H2O [cytoplasm] + GTP [cytoplasm] + KLMA 70382 COP coated [cytoplasm] => H+ [cytoplasm] + phosphate [cytoplasm] + GDP [cytoplasm] + KLMA_70382[Golgi] [Golgi] | several | - | - | -
KLMA 70383 ERAD misfold sec Kar2p complex | 16 H2O[endoplasmic reticulum] + 16 ATP [endoplasmic reticulum] + KLMA_70383 [endoplasmic reticulum] => 16 H+[endoplasmic reticulum] + 16 phosphate [endoplasmic reticulum] + 16 ADP [endoplasmic reticulum] + KLMA_70383_misf [endoplasmic reticulum] | several | - | - | -
KLMA 70383 cycle accumulation sec acc kar2p complex | 160 H2O[endoplasmic reticulum] + 160 ATP [endoplasmic reticulum] + KLMA_70383_misf2 [endoplasmic reticulum] => 160 H+[endoplasmic reticulum] + 160 phosphate [endoplasmic reticulum] + 160 ADP [endoplasmic reticulum] + KLMA_70383_misfolding_acc [endoplasmic reticulum] | several | - | - | -
KLMA_70383_COPII_TransM_ERGL1B_sec_Sec12p_Sar1p_Sec23p_Sec24p_Bet1p_Bos1p_complex Pre budding complex forming for soluble proteins | H2O[endoplasmic reticulum] + GTP [endoplasmic reticulum] + KLMA_70383 [endoplasmic reticulum] => H+[endoplasmic reticulum] + GDP [endoplasmic reticulum] + phosphate [endoplasmic reticulum] + KLMA_70383_COP_coated [endoplasmic reticulum] | several | - | - | -
KLMA_70383_COPII_common_ERGLA_Sec12p_Sar1p_Sec23p_Sec24p_Erv29p COPII formation | KLMA_70383_COP_coated [endoplasmic reticulum] => KLMA 70383 COP coated [cytoplasm] | several | - | - | -
KLMA_70383_COPII_common_ERGLA_Ypt1p_Uso1p_bug1p_Bet3p_Bet5p_Trs20p_Trs23p_Trs31p_Trs33p COPII fusion | H2O [cytoplasm] + GTP [cytoplasm] + KLMA 70383 COP coated [cytoplasm] => H+ [cytoplasm] + phosphate [cytoplasm] + GDP [cytoplasm] + KLMA_70383[Golgi] [Golgi] | several | - | - | -
KLMA 70384 ERAD misfold sec Kar2p complex | 14 H2O[endoplasmic reticulum] + 14 ATP [endoplasmic reticulum] + KLMA_70384 [endoplasmic reticulum] => 14 H+[endoplasmic reticulum] + 14 phosphate [endoplasmic reticulum] + 14 ADP [endoplasmic reticulum] + KLMA_70384_misf [endoplasmic reticulum] | several | - | - | -
KLMA 70384 cycle accumulation sec acc kar2p complex | 140 H2O[endoplasmic reticulum] + 140 ATP [endoplasmic reticulum] + KLMA_70384_misf2 [endoplasmic reticulum] => 140 H+[endoplasmic reticulum] + 140 phosphate [endoplasmic reticulum] + 140 ADP [endoplasmic reticulum] + KLMA_70384_misfolding_acc [endoplasmic reticulum] | several | - | - | -
KLMA_70384_COPII_TransM_ERGL1B_sec_Sec12p_Sar1p_Sec23p_Sec24p_Bet1p_Bos1p_complex Pre budding complex forming for soluble proteins | H2O[endoplasmic reticulum] + GTP [endoplasmic reticulum] + KLMA_70384 [endoplasmic reticulum] => H+[endoplasmic reticulum] + GDP [endoplasmic reticulum] + phosphate [endoplasmic reticulum] + KLMA_70384_COP_coated [endoplasmic reticulum] | several | - | - | -
KLMA_70384_COPII_common_ERGLA_Sec12p_Sar1p_Sec23p_Sec24p_Erv29p COPII formation | KLMA_70384_COP_coated [endoplasmic reticulum] => KLMA 70384 COP coated [cytoplasm] | several | - | - | -
KLMA_70384_COPII_common_ERGLA_Ypt1p_Uso1p_bug1p_Bet3p_Bet5p_Trs20p_Trs23p_Trs31p_Trs33p COPII fusion | H2O [cytoplasm] + GTP [cytoplasm] + KLMA 70384 COP coated [cytoplasm] => H+ [cytoplasm] + phosphate [cytoplasm] + GDP [cytoplasm] + KLMA_70384[Golgi] [Golgi] | several | - | - | -
KLMA_70427_ERNG_FLI_NG_Cwh41p_complex ER Glycan trimming I | 3 H2O[endoplasmic reticulum] + KLMA_70427_G3M9 [endoplasmic reticulum] => 3 D-glucose[endoplasmic reticulum] + KLMA_70427_G2M9 [endoplasmic reticulum] | several | - | - | -
KLMA_70427_ERNG_FLII_NG_Rot2p_complex ER Glycan trimming II | 3 H2O[endoplasmic reticulum] + KLMA_70427_G2M9 [endoplasmic reticulum] => 3 D-glucose[endoplasmic reticulum] + KLMA_70427_G1M9 [endoplasmic reticulum] | several | - | - | -
KLMA_70427_ERNG_FLIII_NG_Rot2p_complex ER Glycan trimming III | 3 H2O[endoplasmic reticulum] + KLMA_70427_G1M9 [endoplasmic reticulum] => 3 D-glucose[endoplasmic reticulum] + KLMA_70427_M9 [endoplasmic reticulum] | several | - | - | -
KLMA_70427_ERNG_FLIV_NG_Mns1p_complex ER demanosylation I | 3 H2O[endoplasmic reticulum] + KLMA_70427_M9 [endoplasmic reticulum] => 3 D-mannose [endoplasmic reticulum] + KLMA_70427_M8 [endoplasmic reticulum] | several | - | - | -
KLMA_70427_M8_COPII_TransM_ERGL1B_sec_Sec12p_Sar1p_Sec23p_Sec24p_Bet1p_Bos1p_complex Pre budding complex forming for soluble proteins | H2O[endoplasmic reticulum] + GTP [endoplasmic reticulum] + KLMA_70427_M8 [endoplasmic reticulum] => H+[endoplasmic reticulum] + GDP [endoplasmic reticulum] + phosphate [endoplasmic reticulum] + KLMA_70427_M8_COP_coated [endoplasmic reticulum] | several | - | - | -
KLMA_70427_M8_COPII_common_ERGLA_Sec12p_Sar1p_Sec23p_Sec24p_Erv29p COPII formation | KLMA_70427_M8_COP_coated [endoplasmic reticulum] => KLMA 70427 M8 COP coated [cytoplasm] | several | - | - | -
KLMA_70427_M8_COPII_common_ERGLA_Ypt1p_Uso1p_bug1p_Bet3p_Bet5p_Trs20p_Trs23p_Trs31p_Trs33p COPII fusion | H2O [cytoplasm] + GTP [cytoplasm] + KLMA 70427 M8 COP coated [cytoplasm] => H+ [cytoplasm] + phosphate [cytoplasm] + GDP [cytoplasm] + KLMA 70427 M8[Golgi] [Golgi] | several | - | - | -
KLMA 70427 M9 ERAD misfold sec Kar2p complex | 10 H2O[endoplasmic reticulum] + 10 ATP [endoplasmic reticulum] + KLMA_70427_M9 [endoplasmic reticulum] => 10 H+[endoplasmic reticulum] + 10 phosphate [endoplasmic reticulum] + 10 ADP [endoplasmic reticulum] + KLMA_70427_M9_misf [endoplasmic reticulum] | several | - | - | -
KLMA_60037_GPI_the luminal part of the protein is attached to a GPI anchor via a phosphoethanolaminethe luminal part of the protein is attached to a GPI anchor via a phosphoethanolamine_GPIR_complex | 6-O-2-O-((2-aminoethyl)phosphoryl)-alpha-D-mannosyl-(1-2)-{alpha-D-mannosyl-2-O-((2-aminoethyl)phosphoryl)-(1-2)-alpha-D-mannosyl-(1-6)-2-O-((2-aminoethyl)phosphoryl)-alpha-D-mannosyl-(1-4)-alpha-D-glucosaminyl}-O-acyl-1-phosphatidyl-1D-myo-inositol [endoplasmic reticulum] + KLMA_60037 [endoplasmic reticulum] => H2O[endoplasmic reticulum] + KLMA_60037_GPI_G1 [endoplasmic reticulum] | several | - | - | -
KLMA_60037_GPI_removes the acyl chain from the inositol_Bst1p | KLMA_60037_GPI_G1 [endoplasmic reticulum] => palmitate [endoplasmic reticulum membrane] + KLMA_60037_GPI_G2 [endoplasmic reticulum] | several | - | - | -
KLMA_70427_M9_ER demanosylation_s_ERAD3A_sec_Mns1p_complex | 3 H2O[endoplasmic reticulum] + KLMA_70427_M9_misf_G1 [endoplasmic reticulum] => 3 D-mannose [endoplasmic reticulum] + KLMA_70427_M9_misf_G2 [endoplasmic reticulum] | several | - | - | -
KLMA_70427_M9_ERNG_FL_NG_Htm1p_Pdi1P complex ER demanosylation | 3 H2O[endoplasmic reticulum] + KLMA_70427_M9_misf_G2 [endoplasmic reticulum] => 3 D-mannose [endoplasmic reticulum] + KLMA_70427_M9_misf_G3 [endoplasmic reticulum] | several | - | - | -
KLMA 70427 M9 cycle accumulation sec acc kar2p complex | 100 H2O[endoplasmic reticulum] + 100 ATP [endoplasmic reticulum] + KLMA_70427_M9_misf2 [endoplasmic reticulum] => 100 H+[endoplasmic reticulum] + 100 phosphate [endoplasmic reticulum] + 100 ADP [endoplasmic reticulum] + KLMA_70427_M9_misfolding_acc [endoplasmic reticulum] | several | - | - | -
KLMA 70436 ERAD misfold sec Kar2p complex | 18 H2O[endoplasmic reticulum] + 18 ATP [endoplasmic reticulum] + KLMA_70436 [endoplasmic reticulum] => 18 H+[endoplasmic reticulum] + 18 phosphate [endoplasmic reticulum] + 18 ADP [endoplasmic reticulum] + KLMA_70436_misf [endoplasmic reticulum] | several | - | - | -
KLMA 70436 cycle accumulation sec acc kar2p complex | 180 H2O[endoplasmic reticulum] + 180 ATP [endoplasmic reticulum] + KLMA_70436_misf2 [endoplasmic reticulum] => 180 H+[endoplasmic reticulum] + 180 phosphate [endoplasmic reticulum] + 180 ADP [endoplasmic reticulum] + KLMA_70436_misfolding_acc [endoplasmic reticulum] | several | - | - | -
KLMA_70436_COPII_TransM_ERGL1B_sec_Sec12p_Sar1p_Sec23p_Sec24p_Bet1p_Bos1p_complex Pre budding complex forming for soluble proteins | H2O[endoplasmic reticulum] + GTP [endoplasmic reticulum] + KLMA_70436 [endoplasmic reticulum] => H+[endoplasmic reticulum] + GDP [endoplasmic reticulum] + phosphate [endoplasmic reticulum] + KLMA_70436_COP_coated [endoplasmic reticulum] | several | - | - | -
KLMA_70436_COPII_common_ERGLA_Sec12p_Sar1p_Sec23p_Sec24p_Erv29p COPII formation | KLMA_70436_COP_coated [endoplasmic reticulum] => KLMA 70436 COP coated [cytoplasm] | several | - | - | -
KLMA_70436_COPII_common_ERGLA_Ypt1p_Uso1p_bug1p_Bet3p_Bet5p_Trs20p_Trs23p_Trs31p_Trs33p COPII fusion | H2O [cytoplasm] + GTP [cytoplasm] + KLMA 70436 COP coated [cytoplasm] => H+ [cytoplasm] + phosphate [cytoplasm] + GDP [cytoplasm] + KLMA_70436[Golgi] [Golgi] | several | - | - | -
KLMA 70455 ERAD misfold sec Kar2p complex | 7 H2O[endoplasmic reticulum] + 7 ATP [endoplasmic reticulum] + KLMA_70455 [endoplasmic reticulum] => 7 H+[endoplasmic reticulum] + 7 phosphate [endoplasmic reticulum] + 7 ADP [endoplasmic reticulum] + KLMA_70455_misf [endoplasmic reticulum] | several | - | - | -
KLMA 70455 cycle accumulation sec acc kar2p complex | 70 H2O[endoplasmic reticulum] + 70 ATP [endoplasmic reticulum] + KLMA_70455_misf2 [endoplasmic reticulum] => 70 H+[endoplasmic reticulum] + 70 phosphate [endoplasmic reticulum] + 70 ADP [endoplasmic reticulum] + KLMA_70455_misfolding_acc [endoplasmic reticulum] | several | - | - | -
KLMA_70455_COPII_TransM_ERGL1B_sec_Sec12p_Sar1p_Sec23p_Sec24p_Bet1p_Bos1p_complex Pre budding complex forming for soluble proteins | H2O[endoplasmic reticulum] + GTP [endoplasmic reticulum] + KLMA_70455 [endoplasmic reticulum] => H+[endoplasmic reticulum] + GDP [endoplasmic reticulum] + phosphate [endoplasmic reticulum] + KLMA_70455_COP_coated [endoplasmic reticulum] | several | - | - | -
KLMA_70455_COPII_common_ERGLA_Sec12p_Sar1p_Sec23p_Sec24p_Erv29p COPII formation | KLMA_70455_COP_coated [endoplasmic reticulum] => KLMA 70455 COP coated [cytoplasm] | several | - | - | -
KLMA_70455_COPII_common_ERGLA_Ypt1p_Uso1p_bug1p_Bet3p_Bet5p_Trs20p_Trs23p_Trs31p_Trs33p COPII fusion | H2O [cytoplasm] + GTP [cytoplasm] + KLMA 70455 COP coated [cytoplasm] => H+ [cytoplasm] + phosphate [cytoplasm] + GDP [cytoplasm] + KLMA_70455[Golgi] [Golgi] | several | - | - | -
KLMA_70456_ERNG_FLI_NG_Cwh41p_complex ER Glycan trimming I | 5 H2O[endoplasmic reticulum] + KLMA_70456_G3M9 [endoplasmic reticulum] => 5 D-glucose[endoplasmic reticulum] + KLMA_70456_G2M9 [endoplasmic reticulum] | several | - | - | -
KLMA_70456_ERNG_FLII_NG_Rot2p_complex ER Glycan trimming II | 5 H2O[endoplasmic reticulum] + KLMA_70456_G2M9 [endoplasmic reticulum] => 5 D-glucose[endoplasmic reticulum] + KLMA_70456_G1M9 [endoplasmic reticulum] | several | - | - | -
KLMA_70456_ERNG_FLIII_NG_Rot2p_complex ER Glycan trimming III | 5 H2O[endoplasmic reticulum] + KLMA_70456_G1M9 [endoplasmic reticulum] => 5 D-glucose[endoplasmic reticulum] + KLMA_70456_M9 [endoplasmic reticulum] | several | - | - | -
KLMA_70456_ERNG_FLIV_NG_Mns1p_complex ER demanosylation I | 5 H2O[endoplasmic reticulum] + KLMA_70456_M9 [endoplasmic reticulum] => 5 D-mannose [endoplasmic reticulum] + KLMA_70456_M8 [endoplasmic reticulum] | several | - | - | -
KLMA_70456_M8_COPII_TransM_ERGL1B_sec_Sec12p_Sar1p_Sec23p_Sec24p_Bet1p_Bos1p_complex Pre budding complex forming for soluble proteins | H2O[endoplasmic reticulum] + GTP [endoplasmic reticulum] + KLMA_70456_M8 [endoplasmic reticulum] => H+[endoplasmic reticulum] + GDP [endoplasmic reticulum] + phosphate [endoplasmic reticulum] + KLMA_70456_M8_COP_coated [endoplasmic reticulum] | several | - | - | -
KLMA_70456_M8_COPII_common_ERGLA_Sec12p_Sar1p_Sec23p_Sec24p_Erv29p COPII formation | KLMA_70456_M8_COP_coated [endoplasmic reticulum] => KLMA 70456 M8 COP coated [cytoplasm] | several | - | - | -
KLMA_70456_M8_COPII_common_ERGLA_Ypt1p_Uso1p_bug1p_Bet3p_Bet5p_Trs20p_Trs23p_Trs31p_Trs33p COPII fusion | H2O [cytoplasm] + GTP [cytoplasm] + KLMA 70456 M8 COP coated [cytoplasm] => H+ [cytoplasm] + phosphate [cytoplasm] + GDP [cytoplasm] + KLMA 70456 M8[Golgi] [Golgi] | several | - | - | -
KLMA 70456 M9 ERAD misfold sec Kar2p complex | 18 H2O[endoplasmic reticulum] + 18 ATP [endoplasmic reticulum] + KLMA_70456_M9 [endoplasmic reticulum] => 18 H+[endoplasmic reticulum] + 18 phosphate [endoplasmic reticulum] + 18 ADP [endoplasmic reticulum] + KLMA_70456_M9_misf [endoplasmic reticulum] | several | - | - | -
KLMA_70456_M9_ER demanosylation_s_ERAD3A_sec_Mns1p_complex | 5 H2O[endoplasmic reticulum] + KLMA_70456_M9_misf_G1 [endoplasmic reticulum] => 5 D-mannose [endoplasmic reticulum] + KLMA_70456_M9_misf_G2 [endoplasmic reticulum] | several | - | - | -
KLMA_70456_M9_ERNG_FL_NG_Htm1p_Pdi1P complex ER demanosylation | 5 H2O[endoplasmic reticulum] + KLMA_70456_M9_misf_G2 [endoplasmic reticulum] => 5 D-mannose [endoplasmic reticulum] + KLMA_70456_M9_misf_G3 [endoplasmic reticulum] | several | - | - | -
KLMA 70456 M9 cycle accumulation sec acc kar2p complex | 180 H2O[endoplasmic reticulum] + 180 ATP [endoplasmic reticulum] + KLMA_70456_M9_misf2 [endoplasmic reticulum] => 180 H+[endoplasmic reticulum] + 180 phosphate [endoplasmic reticulum] + 180 ADP [endoplasmic reticulum] + KLMA_70456_M9_misfolding_acc [endoplasmic reticulum] | several | - | - | -
KLMA 70459 ERAD misfold sec Kar2p complex | 12 H2O[endoplasmic reticulum] + 12 ATP [endoplasmic reticulum] + KLMA_70459 [endoplasmic reticulum] => 12 H+[endoplasmic reticulum] + 12 phosphate [endoplasmic reticulum] + 12 ADP [endoplasmic reticulum] + KLMA_70459_misf [endoplasmic reticulum] | several | - | - | -
KLMA 70459 cycle accumulation sec acc kar2p complex | 120 H2O[endoplasmic reticulum] + 120 ATP [endoplasmic reticulum] + KLMA_70459_misf2 [endoplasmic reticulum] => 120 H+[endoplasmic reticulum] + 120 phosphate [endoplasmic reticulum] + 120 ADP [endoplasmic reticulum] + KLMA_70459_misfolding_acc [endoplasmic reticulum] | several | - | - | -
KLMA_70459_COPII_TransM_ERGL1B_sec_Sec12p_Sar1p_Sec23p_Sec24p_Bet1p_Bos1p_complex Pre budding complex forming for soluble proteins | H2O[endoplasmic reticulum] + GTP [endoplasmic reticulum] + KLMA_70459 [endoplasmic reticulum] => H+[endoplasmic reticulum] + GDP [endoplasmic reticulum] + phosphate [endoplasmic reticulum] + KLMA_70459_COP_coated [endoplasmic reticulum] | several | - | - | -
KLMA_70459_COPII_common_ERGLA_Sec12p_Sar1p_Sec23p_Sec24p_Erv29p COPII formation | KLMA_70459_COP_coated [endoplasmic reticulum] => KLMA 70459 COP coated [cytoplasm] | several | - | - | -
KLMA_70459_COPII_common_ERGLA_Ypt1p_Uso1p_bug1p_Bet3p_Bet5p_Trs20p_Trs23p_Trs31p_Trs33p COPII fusion | H2O [cytoplasm] + GTP [cytoplasm] + KLMA 70459 COP coated [cytoplasm] => H+ [cytoplasm] + phosphate [cytoplasm] + GDP [cytoplasm] + KLMA_70459[Golgi] [Golgi] | several | - | - | -
KLMA 70462 ERAD misfold sec Kar2p complex | 13 H2O[endoplasmic reticulum] + 13 ATP [endoplasmic reticulum] + KLMA_70462 [endoplasmic reticulum] => 13 H+[endoplasmic reticulum] + 13 phosphate [endoplasmic reticulum] + 13 ADP [endoplasmic reticulum] + KLMA_70462_misf [endoplasmic reticulum] | several | - | - | -
KLMA 70462 cycle accumulation sec acc kar2p complex | 130 H2O[endoplasmic reticulum] + 130 ATP [endoplasmic reticulum] + KLMA_70462_misf2 [endoplasmic reticulum] => 130 H+[endoplasmic reticulum] + 130 phosphate [endoplasmic reticulum] + 130 ADP [endoplasmic reticulum] + KLMA_70462_misfolding_acc [endoplasmic reticulum] | several | - | - | -
KLMA_70462_COPII_TransM_ERGL1B_sec_Sec12p_Sar1p_Sec23p_Sec24p_Bet1p_Bos1p_complex Pre budding complex forming for soluble proteins | H2O[endoplasmic reticulum] + GTP [endoplasmic reticulum] + KLMA_70462 [endoplasmic reticulum] => H+[endoplasmic reticulum] + GDP [endoplasmic reticulum] + phosphate [endoplasmic reticulum] + KLMA_70462_COP_coated [endoplasmic reticulum] | several | - | - | -
KLMA_70462_COPII_common_ERGLA_Sec12p_Sar1p_Sec23p_Sec24p_Erv29p COPII formation | KLMA_70462_COP_coated [endoplasmic reticulum] => KLMA 70462 COP coated [cytoplasm] | several | - | - | -
KLMA_70462_COPII_common_ERGLA_Ypt1p_Uso1p_bug1p_Bet3p_Bet5p_Trs20p_Trs23p_Trs31p_Trs33p COPII fusion | H2O [cytoplasm] + GTP [cytoplasm] + KLMA 70462 COP coated [cytoplasm] => H+ [cytoplasm] + phosphate [cytoplasm] + GDP [cytoplasm] + KLMA_70462[Golgi] [Golgi] | several | - | - | -
KLMA_80005_ERNG_FLI_NG_Cwh41p_complex ER Glycan trimming I | H2O[endoplasmic reticulum] + KLMA_80005_G3M9 [endoplasmic reticulum] => D-glucose[endoplasmic reticulum] + KLMA_80005_G2M9 [endoplasmic reticulum] | several | - | - | -
KLMA_80005_ERNG_FLII_NG_Rot2p_complex ER Glycan trimming II | H2O[endoplasmic reticulum] + KLMA_80005_G2M9 [endoplasmic reticulum] => D-glucose[endoplasmic reticulum] + KLMA_80005_G1M9 [endoplasmic reticulum] | several | - | - | -
KLMA_80005_ERNG_FLIII_NG_Rot2p_complex ER Glycan trimming III | H2O[endoplasmic reticulum] + KLMA_80005_G1M9 [endoplasmic reticulum] => D-glucose[endoplasmic reticulum] + KLMA_80005_M9 [endoplasmic reticulum] | several | - | - | -
KLMA_80005_ERNG_FLIV_NG_Mns1p_complex ER demanosylation I | H2O[endoplasmic reticulum] + KLMA_80005_M9 [endoplasmic reticulum] => D-mannose [endoplasmic reticulum] + KLMA_80005_M8 [endoplasmic reticulum] | several | - | - | -
KLMA_80005_M8_COPII_TransM_ERGL1B_sec_Sec12p_Sar1p_Sec23p_Sec24p_Bet1p_Bos1p_complex Pre budding complex forming for soluble proteins | H2O[endoplasmic reticulum] + GTP [endoplasmic reticulum] + KLMA_80005_M8 [endoplasmic reticulum] => H+[endoplasmic reticulum] + GDP [endoplasmic reticulum] + phosphate [endoplasmic reticulum] + KLMA_80005_M8_COP_coated [endoplasmic reticulum] | several | - | - | -
KLMA_80005_M8_COPII_common_ERGLA_Sec12p_Sar1p_Sec23p_Sec24p_Erv29p COPII formation | KLMA_80005_M8_COP_coated [endoplasmic reticulum] => KLMA 80005 M8 COP coated [cytoplasm] | several | - | - | -
KLMA_80005_M8_COPII_common_ERGLA_Ypt1p_Uso1p_bug1p_Bet3p_Bet5p_Trs20p_Trs23p_Trs31p_Trs33p COPII fusion | H2O [cytoplasm] + GTP [cytoplasm] + KLMA 80005 M8 COP coated [cytoplasm] => H+ [cytoplasm] + phosphate [cytoplasm] + GDP [cytoplasm] + KLMA 80005 M8[Golgi] [Golgi] | several | - | - | -
KLMA 80005 M9 ERAD misfold sec Kar2p complex | 11 H2O[endoplasmic reticulum] + 11 ATP [endoplasmic reticulum] + KLMA_80005_M9 [endoplasmic reticulum] => 11 H+[endoplasmic reticulum] + 11 phosphate [endoplasmic reticulum] + 11 ADP [endoplasmic reticulum] + KLMA_80005_M9_misf [endoplasmic reticulum] | several | - | - | -
KLMA_80005_M9_ER demanosylation_s_ERAD3A_sec_Mns1p_complex | H2O[endoplasmic reticulum] + KLMA_80005_M9_misf_G1 [endoplasmic reticulum] => D-mannose [endoplasmic reticulum] + KLMA_80005_M9_misf_G2 [endoplasmic reticulum] | several | - | - | -
KLMA_80005_M9_ERNG_FL_NG_Htm1p_Pdi1P complex ER demanosylation | H2O[endoplasmic reticulum] + KLMA_80005_M9_misf_G2 [endoplasmic reticulum] => D-mannose [endoplasmic reticulum] + KLMA_80005_M9_misf_G3 [endoplasmic reticulum] | several | - | - | -

Subsystem: Transport